One subsystem of AGORA2 Lactobacillus jensenii 115 3 CHN, a genome-scale metabolic model of Lactobacillus jensenii 115 3 CHN, version 2.01: 11 reactions and 2 genes.
Reactions are grouped by the subsystem they have in other AGORA2 strains.

reaction | equation | compartment | EC | gene rule | PMID
adenosylcobyric acid synthase (glutamine-hydrolysing) | Adenosyl cobyrinate diamide + 4 ATP + 4 L-glutamine + 4 H2O -> adenosyl-cobyric acid + 4 ADP + 4 L-glutamate + 4 H+ + 4 phosphate | cytoplasm | 6.3.5.10 | 575605.3.1185.peg | -
adenosylcobinamide amidohydrolase | adenosyl-cobyric acid + 1-Aminopropan-2-ol <-> Adenosyl cobinamide + H2O | cytoplasm | 3.5.1.90 | WP_006585997.1 | -
Adenosyl cobinamide kinase | Adenosyl cobinamide + ATP -> Adenosyl cobinamide phosphate + ADP + H+ | cytoplasm | 2.7.1.156 | - | -
Adenosyl cobinamide phosphate guanyltransferase | Adenosyl cobinamide phosphate + GTP + H+ -> Adenosine-GDP-cobinamide + Diphosphate | cytoplasm | 2.7.1.156 | - | -
Adenosylcobalamin 5-phosphate synthase | Adenosine-GDP-cobinamide + N1-(alpha-D-ribosyl)-5,6-dimethylbenzimidazole -> Adenosylcobalamin + GMP + H+ | cytoplasm | 3.1.3.73 | - | -
Cobinamide adenyltransferase | ATP + Cobinamide + H+ <-> Adenosyl cobinamide + triphosphate(5-) | cytoplasm | 2.5.1.17 | - | -
Oxygen Independent coproporphyrinogen-III oxidase | 2 S-Adenosyl-L-methionine + Coproporphyrinogen III -> 2 CO2 + 2 5-Deoxyadenosine + 2 L-methionine + Protoporphyrinogen IX | cytoplasm | 1.3.99.22 | - | -
alpha-ribazole 5-phosphate phosphatase | N1-(5-Phospho-alpha-D-ribosyl)-5,6-dimethylbenzimidazole + H2O -> phosphate + N1-(alpha-D-ribosyl)-5,6-dimethylbenzimidazole | cytoplasm | 3.1.3.- | - | -
uroporphyrinogen methyltransferase | 2 S-Adenosyl-L-methionine + Uroporphyrinogen III -> 2 S-Adenosyl-L-homocysteine + dihydrosirohydrochlorin + H+ | cytoplasm | 2.1.1.107 | - | -
sirohydrochlorin dehydrogenase (NAD) | dihydrosirohydrochlorin + NAD+ -> H+ + NADH + sirohydrochlorin | cytoplasm | 1.3.1.76, 2.1.1.107 | - | -
sirohydrochlorin ferrochelatase | Fe2+ + sirohydrochlorin -> 3 H+ + Siroheme | cytoplasm | 2.1.1.107, 1.3.1.76, 4.99.1.4 | - | -

Genes: WP_006585997.1, 575605.3.1185.peg

Subsystem: Vitamin B12 metabolism